Reactions with no subsystem in Escherichia coli str. K-12 substr. MG1655 (part 14 of 91)
Subsystem of iML1515_RBA (SchubertP/DeleteriousGenes), a genome-scale metabolic model of Escherichia coli str. K-12 substr. MG1655. It holds 5462 reactions and 1613 genes.

- macromolecule b0474 (P69441) [cytosol] + 25.7432 fwd efficiency NDPK8_iso1_enzyme [cytosol] + 25.7432 rev efficiency NDPK8_iso1_enzyme [cytosol] => 0.214 compartment density for c [cytosol] + 0.214 compartment density for cell [cell]. NDPK8_iso1_enzyme concentration (µmol), encoded by adk.
- macromolecule b0474 (P69441) [cytosol] + 25.7432 fwd efficiency NDPK4_iso1_enzyme [cytosol] + 25.7432 rev efficiency NDPK4_iso1_enzyme [cytosol] => 0.214 compartment density for c [cytosol] + 0.214 compartment density for cell [cell]. NDPK4_iso1_enzyme concentration (µmol), encoded by adk.
- macromolecule b0474 (P69441) [cytosol] + 64.1009 fwd efficiency ADK1_enzyme [cytosol] + 57.6908 rev efficiency ADK1_enzyme [cytosol] => 0.214 compartment density for c [cytosol] + 0.214 compartment density for cell [cell]. ADK1_enzyme concentration (µmol), encoded by adk.
- macromolecule b0474 (P69441) [cytosol] + 25.7432 fwd efficiency NDPK2_iso1_enzyme [cytosol] + 25.7432 rev efficiency NDPK2_iso1_enzyme [cytosol] => 0.214 compartment density for c [cytosol] + 0.214 compartment density for cell [cell]. NDPK2_iso1_enzyme concentration (µmol), encoded by adk.
- macromolecule b0474 (P69441) [cytosol] + 35.7034 fwd efficiency DADK_enzyme [cytosol] + 35.7034 rev efficiency DADK_enzyme [cytosol] => 0.214 compartment density for c [cytosol] + 0.214 compartment density for cell [cell]. DADK_enzyme concentration (µmol), encoded by adk.
- 0.001 N-Formylmethionyl-tRNA + 0.641 GTP + 0.963 H2O + 0.031 L-Alanyl-tRNA(Ala) + 0.004 L-Cysteinyl-tRNA(Cys) + 0.015 L-Aspartyl-tRNA(Asp) + 0.022 L-Glutamyl-tRNA(Glu) + 0.008 L-Phenylalanyl-tRNA(Phe) + 0.021 Glycyl-tRNA(Gly) + 0.007 L-Histidyl-tRNA(His) + 0.013 L-Isoleucyl-tRNA(Ile) + 0.011 L-Lysine-tRNA (Lys) + 0.038 L-Leucyl-tRNA(Leu) + 0.013 L-Methionyl-tRNA (Met) + 0.007 L-Asparaginyl-tRNA(Asn) + 0.022 L-Prolyl-tRNA(Pro) + 0.013 L-Glutaminyl-tRNA(Gln) + 0.023 L-Arginyl-tRNA(Arg) + 0.019 L-Seryl-tRNA(Ser) + 0.014 L-Threonyl-tRNA(Thr) + 0.02 L-Valyl-tRNA(Val) + 0.005 L-Tryptophanyl-tRNA(Trp) + 0.014 L-Tyrosyl-tRNA(Tyr) + 0.32 ATP => 0.014 TRNA(Met) + 0.001 L-Methionine + 0.001 Formate + 0.641 GDP + 0.961 Phosphate + 1.282 H+ + 0.031 TRNA(Ala) + 0.004 TRNA(Cys) + 0.015 TRNA(Asp) + 0.022 TRNA (Glu) + 0.008 TRNA(Phe) + 0.021 TRNA(Gly) + 0.007 TRNA(His) + 0.013 TRNA(Ile) + 0.011 TRNA(Lys) + 0.038 TRNA(Leu) + 0.007 TRNA Asn C10H17O10PR2 + 0.022 TRNA(Pro) + 0.013 TRNA(Gln) + 0.023 TRNA(Arg) + 0.019 TRNA(Ser) + 0.014 TRNA(Thr) + 0.02 TRNA(Val) + 0.005 TRNA(Trp) + 0.014 TRNA(Tyr) + 0.32 capacity pm_translation + 0.32 ADP + 0.032 capacity pm_folding + macromolecule b0475 (P23871) in the cytosol. production reaction for b0475 (µmol), no gene assigned.
- macromolecule b0475 (P23871) [cytosol] + 1.7727 fwd efficiency FCLT_enzyme [cytosol] => 0.32 compartment density for c [cytosol] + 0.32 compartment density for cell [cell]. FCLT_enzyme concentration (µmol), encoded by hemH.
- 0.001 N-Formylmethionyl-tRNA + 0.869 GTP + 1.305 H2O + 0.038 L-Alanyl-tRNA(Ala) + 0.007 L-Cysteinyl-tRNA(Cys) + 0.024 L-Aspartyl-tRNA(Asp) + 0.03 L-Glutamyl-tRNA(Glu) + 0.013 L-Phenylalanyl-tRNA(Phe) + 0.029 Glycyl-tRNA(Gly) + 0.013 L-Histidyl-tRNA(His) + 0.021 L-Isoleucyl-tRNA(Ile) + 0.021 L-Lysine-tRNA (Lys) + 0.042 L-Leucyl-tRNA(Leu) + 0.011 L-Methionyl-tRNA (Met) + 0.021 L-Asparaginyl-tRNA(Asn) + 0.022 L-Prolyl-tRNA(Pro) + 0.018 L-Glutaminyl-tRNA(Gln) + 0.02 L-Arginyl-tRNA(Arg) + 0.03 L-Seryl-tRNA(Ser) + 0.022 L-Threonyl-tRNA(Thr) + 0.026 L-Valyl-tRNA(Val) + 0.006 L-Tryptophanyl-tRNA(Trp) + 0.02 L-Tyrosyl-tRNA(Tyr) + 0.001 Magnesium + 0.434 ATP => 0.012 TRNA(Met) + 0.001 L-Methionine + 0.001 Formate + 0.869 GDP + 1.303 Phosphate + 1.738 H+ + 0.038 TRNA(Ala) + 0.007 TRNA(Cys) + 0.024 TRNA(Asp) + 0.03 TRNA (Glu) + 0.013 TRNA(Phe) + 0.029 TRNA(Gly) + 0.013 TRNA(His) + 0.021 TRNA(Ile) + 0.021 TRNA(Lys) + 0.042 TRNA(Leu) + 0.021 TRNA Asn C10H17O10PR2 + 0.022 TRNA(Pro) + 0.018 TRNA(Gln) + 0.02 TRNA(Arg) + 0.03 TRNA(Ser) + 0.022 TRNA(Thr) + 0.026 TRNA(Val) + 0.006 TRNA(Trp) + 0.02 TRNA(Tyr) + 0.434 capacity pm_translation + 0.434 ADP + 0.0434 capacity pm_folding + macromolecule b0477 (P0AEW6) in the cytosol. production reaction for b0477 (µmol), no gene assigned.
- 2 macromolecule b0477 (P0AEW6) [cytosol] + 18.2794 fwd efficiency GSNK_enzyme [cytosol] => 0.868 compartment density for c [cytosol] + 0.868 compartment density for cell [cell]. GSNK_enzyme concentration (µmol), encoded by gsk.
- 2 macromolecule b0477 (P0AEW6) [cytosol] + 18.2794 fwd efficiency INSK_enzyme [cytosol] => 0.868 compartment density for c [cytosol] + 0.868 compartment density for cell [cell]. INSK_enzyme concentration (µmol), encoded by gsk.
- 0.001 N-Formylmethionyl-tRNA [cytosol] + 1.101 GTP [cytosol] + 3.853 H2O [cytosol] + 0.048 L-Alanyl-tRNA(Ala) [cytosol] + 0.002 L-Cysteinyl-tRNA(Cys) [cytosol] + 0.038 L-Aspartyl-tRNA(Asp) [cytosol] + 0.035 L-Glutamyl-tRNA(Glu) [cytosol] + 0.019 L-Phenylalanyl-tRNA(Phe) [cytosol] + 0.05 Glycyl-tRNA(Gly) [cytosol] + 0.01 L-Histidyl-tRNA(His) [cytosol] + 0.028 L-Isoleucyl-tRNA(Ile) [cytosol] + 0.041 L-Lysine-tRNA (Lys) [cytosol] + 0.044 L-Leucyl-tRNA(Leu) [cytosol] + 0.016 L-Methionyl-tRNA (Met) [cytosol] + 0.027 L-Asparaginyl-tRNA(Asn) [cytosol] + 0.026 L-Prolyl-tRNA(Pro) [cytosol] + 0.028 L-Glutaminyl-tRNA(Gln) [cytosol] + 0.02 L-Arginyl-tRNA(Arg) [cytosol] + 0.021 L-Seryl-tRNA(Ser) [cytosol] + 0.029 L-Threonyl-tRNA(Thr) [cytosol] + 0.04 L-Valyl-tRNA(Val) [cytosol] + 0.007 L-Tryptophanyl-tRNA(Trp) [cytosol] + 0.021 L-Tyrosyl-tRNA(Tyr) [cytosol] + 0.002 Zinc [cytosol] + 2.75 ATP [cytosol] => 0.017 TRNA(Met) [cytosol] + 0.001 L-Methionine [cytosol] + 0.001 Formate [cytosol] + 1.101 GDP [cytosol] + 3.851 Phosphate [cytosol] + 4.402 H+ [cytosol] + 0.048 TRNA(Ala) [cytosol] + 0.002 TRNA(Cys) [cytosol] + 0.038 TRNA(Asp) [cytosol] + 0.035 TRNA (Glu) [cytosol] + 0.019 TRNA(Phe) [cytosol] + 0.05 TRNA(Gly) [cytosol] + 0.01 TRNA(His) [cytosol] + 0.028 TRNA(Ile) [cytosol] + 0.041 TRNA(Lys) [cytosol] + 0.044 TRNA(Leu) [cytosol] + 0.027 TRNA Asn C10H17O10PR2 [cytosol] + 0.026 TRNA(Pro) [cytosol] + 0.028 TRNA(Gln) [cytosol] + 0.02 TRNA(Arg) [cytosol] + 0.021 TRNA(Ser) [cytosol] + 0.029 TRNA(Thr) [cytosol] + 0.04 TRNA(Val) [cytosol] + 0.007 TRNA(Trp) [cytosol] + 0.021 TRNA(Tyr) [cytosol] + 0.55 capacity pm_translation [cytosol] + 2.75 ADP [cytosol] + 0.055 capacity pm_folding [cytosol] + 0.55 capacity pm_secretion [cytosol] + macromolecule b0480 (P07024) [periplasm]. production reaction for b0480 (µmol), no gene assigned.
- macromolecule b0480 (P07024) [periplasm] + 201.976 fwd efficiency NTD1pp_iso1_enzyme [cytosol] => 0.55 compartment density for p [periplasm] + 0.55 compartment density for cell [cell]. NTD1pp_iso1_enzyme concentration (µmol), encoded by ushA.
- macromolecule b0480 (P07024) [periplasm] + 201.976 fwd efficiency NTD8pp_iso1_enzyme [cytosol] => 0.55 compartment density for p [periplasm] + 0.55 compartment density for cell [cell]. NTD8pp_iso1_enzyme concentration (µmol), encoded by ushA.
- macromolecule b0480 (P07024) [periplasm] + 160.348 fwd efficiency NTD7pp_iso2_enzyme [cytosol] => 0.55 compartment density for p [periplasm] + 0.55 compartment density for cell [cell]. NTD7pp_iso2_enzyme concentration (µmol), encoded by ushA.
- macromolecule b0480 (P07024) [periplasm] + 160.348 fwd efficiency NTD9pp_iso2_enzyme [cytosol] => 0.55 compartment density for p [periplasm] + 0.55 compartment density for cell [cell]. NTD9pp_iso2_enzyme concentration (µmol), encoded by ushA.
- macromolecule b0480 (P07024) [periplasm] + 160.348 fwd efficiency NTD2pp_iso2_enzyme [cytosol] => 0.55 compartment density for p [periplasm] + 0.55 compartment density for cell [cell]. NTD2pp_iso2_enzyme concentration (µmol), encoded by ushA.
- macromolecule b0480 (P07024) [periplasm] + 131.377 fwd efficiency UDPGALPpp_enzyme [cytosol] => 0.55 compartment density for p [periplasm] + 0.55 compartment density for cell [cell]. UDPGALPpp_enzyme concentration (µmol), encoded by ushA.
- macromolecule b0480 (P07024) [periplasm] + 160.348 fwd efficiency NTD11pp_iso1_enzyme [cytosol] => 0.55 compartment density for p [periplasm] + 0.55 compartment density for cell [cell]. NTD11pp_iso1_enzyme concentration (µmol), encoded by ushA.
- macromolecule b0480 (P07024) [periplasm] + 201.976 fwd efficiency NTD6pp_iso1_enzyme [cytosol] => 0.55 compartment density for p [periplasm] + 0.55 compartment density for cell [cell]. NTD6pp_iso1_enzyme concentration (µmol), encoded by ushA.
- macromolecule b0480 (P07024) [periplasm] + 87.1834 fwd efficiency UGLCURPpp_enzyme [cytosol] => 0.55 compartment density for p [periplasm] + 0.55 compartment density for cell [cell]. UGLCURPpp_enzyme concentration (µmol), encoded by ushA.
- macromolecule b0480 (P07024) [periplasm] + 201.976 fwd efficiency NTD5pp_iso1_enzyme [cytosol] => 0.55 compartment density for p [periplasm] + 0.55 compartment density for cell [cell]. NTD5pp_iso1_enzyme concentration (µmol), encoded by ushA.
- macromolecule b0480 (P07024) [periplasm] + 414.501 fwd efficiency UACGALPpp_enzyme [cytosol] => 0.55 compartment density for p [periplasm] + 0.55 compartment density for cell [cell]. UACGALPpp_enzyme concentration (µmol), encoded by ushA.
- macromolecule b0480 (P07024) [periplasm] + 265.415 fwd efficiency UDPGPpp_enzyme [cytosol] => 0.55 compartment density for p [periplasm] + 0.55 compartment density for cell [cell]. UDPGPpp_enzyme concentration (µmol), encoded by ushA.
- macromolecule b0480 (P07024) [periplasm] + 160.348 fwd efficiency NTD10pp_iso1_enzyme [cytosol] => 0.55 compartment density for p [periplasm] + 0.55 compartment density for cell [cell]. NTD10pp_iso1_enzyme concentration (µmol), encoded by ushA.
- macromolecule b0480 (P07024) [periplasm] + 149.023 fwd efficiency UACGAMPpp_enzyme [cytosol] => 0.55 compartment density for p [periplasm] + 0.55 compartment density for cell [cell]. UACGAMPpp_enzyme concentration (µmol), encoded by ushA.
- macromolecule b0480 (P07024) [periplasm] + 201.976 fwd efficiency NTD12pp_iso1_enzyme [cytosol] => 0.55 compartment density for p [periplasm] + 0.55 compartment density for cell [cell]. NTD12pp_iso1_enzyme concentration (µmol), encoded by ushA.
- macromolecule b0480 (P07024) [periplasm] + 201.976 fwd efficiency NTD3pp_iso1_enzyme [cytosol] => 0.55 compartment density for p [periplasm] + 0.55 compartment density for cell [cell]. NTD3pp_iso1_enzyme concentration (µmol), encoded by ushA.
- macromolecule b0480 (P07024) [periplasm] + 160.348 fwd efficiency NTD4pp_iso2_enzyme [cytosol] => 0.55 compartment density for p [periplasm] + 0.55 compartment density for cell [cell]. NTD4pp_iso2_enzyme concentration (µmol), encoded by ushA.
- 0.001 N-Formylmethionyl-tRNA [cytosol] + 1.669 GTP [cytosol] + 2.505 H2O [cytosol] + 0.12 L-Alanyl-tRNA(Ala) [cytosol] + 0.006 L-Cysteinyl-tRNA(Cys) [cytosol] + 0.042 L-Aspartyl-tRNA(Asp) [cytosol] + 0.043 L-Glutamyl-tRNA(Glu) [cytosol] + 0.015 L-Phenylalanyl-tRNA(Phe) [cytosol] + 0.068 Glycyl-tRNA(Gly) [cytosol] + 0.014 L-Histidyl-tRNA(His) [cytosol] + 0.045 L-Isoleucyl-tRNA(Ile) [cytosol] + 0.028 L-Lysine-tRNA (Lys) [cytosol] + 0.09 L-Leucyl-tRNA(Leu) [cytosol] + 0.026 L-Methionyl-tRNA (Met) [cytosol] + 0.019 L-Asparaginyl-tRNA(Asn) [cytosol] + 0.035 L-Prolyl-tRNA(Pro) [cytosol] + 0.042 L-Glutaminyl-tRNA(Gln) [cytosol] + 0.039 L-Arginyl-tRNA(Arg) [cytosol] + 0.053 L-Seryl-tRNA(Ser) [cytosol] + 0.051 L-Threonyl-tRNA(Thr) [cytosol] + 0.078 L-Valyl-tRNA(Val) [cytosol] + 0.01 L-Tryptophanyl-tRNA(Trp) [cytosol] + 0.01 L-Tyrosyl-tRNA(Tyr) [cytosol] + 0.834 ATP [cytosol] => 0.027 TRNA(Met) [cytosol] + 0.001 L-Methionine [cytosol] + 0.001 Formate [cytosol] + 1.669 GDP [cytosol] + 2.503 Phosphate [cytosol] + 3.338 H+ [cytosol] + 0.12 TRNA(Ala) [cytosol] + 0.006 TRNA(Cys) [cytosol] + 0.042 TRNA(Asp) [cytosol] + 0.043 TRNA (Glu) [cytosol] + 0.015 TRNA(Phe) [cytosol] + 0.068 TRNA(Gly) [cytosol] + 0.014 TRNA(His) [cytosol] + 0.045 TRNA(Ile) [cytosol] + 0.028 TRNA(Lys) [cytosol] + 0.09 TRNA(Leu) [cytosol] + 0.019 TRNA Asn C10H17O10PR2 [cytosol] + 0.035 TRNA(Pro) [cytosol] + 0.042 TRNA(Gln) [cytosol] + 0.039 TRNA(Arg) [cytosol] + 0.053 TRNA(Ser) [cytosol] + 0.051 TRNA(Thr) [cytosol] + 0.078 TRNA(Val) [cytosol] + 0.01 TRNA(Trp) [cytosol] + 0.01 TRNA(Tyr) [cytosol] + 0.834 capacity pm_translation [cytosol] + 0.834 ADP [cytosol] + 0.0834 capacity pm_folding [cytosol] + macromolecule b0484 (Q59385) [inner membrane]. production reaction for b0484 (µmol), no gene assigned.
- macromolecule b0484 (Q59385) [inner membrane] + 39.6 fwd efficiency CU1abcpp_enzyme [cytosol] => 0.834 compartment density for im [inner membrane] + 0.834 compartment density for cell [cell]. CU1abcpp_enzyme concentration (µmol), encoded by copA.
- 0.001 N-Formylmethionyl-tRNA + 0.621 GTP + 0.933 H2O + 0.038 L-Alanyl-tRNA(Ala) + 0.005 L-Cysteinyl-tRNA(Cys) + 0.016 L-Aspartyl-tRNA(Asp) + 0.013 L-Glutamyl-tRNA(Glu) + 0.007 L-Phenylalanyl-tRNA(Phe) + 0.031 Glycyl-tRNA(Gly) + 0.005 L-Histidyl-tRNA(His) + 0.014 L-Isoleucyl-tRNA(Ile) + 0.009 L-Lysine-tRNA (Lys) + 0.034 L-Leucyl-tRNA(Leu) + 0.007 L-Methionyl-tRNA (Met) + 0.017 L-Asparaginyl-tRNA(Asn) + 0.013 L-Prolyl-tRNA(Pro) + 0.02 L-Glutaminyl-tRNA(Gln) + 0.009 L-Arginyl-tRNA(Arg) + 0.017 L-Seryl-tRNA(Ser) + 0.014 L-Threonyl-tRNA(Thr) + 0.026 L-Valyl-tRNA(Val) + 0.003 L-Tryptophanyl-tRNA(Trp) + 0.012 L-Tyrosyl-tRNA(Tyr) + 0.31 ATP => 0.008 TRNA(Met) + 0.001 L-Methionine + 0.001 Formate + 0.621 GDP + 0.931 Phosphate + 1.242 H+ + 0.038 TRNA(Ala) + 0.005 TRNA(Cys) + 0.016 TRNA(Asp) + 0.013 TRNA (Glu) + 0.007 TRNA(Phe) + 0.031 TRNA(Gly) + 0.005 TRNA(His) + 0.014 TRNA(Ile) + 0.009 TRNA(Lys) + 0.034 TRNA(Leu) + 0.017 TRNA Asn C10H17O10PR2 + 0.013 TRNA(Pro) + 0.02 TRNA(Gln) + 0.009 TRNA(Arg) + 0.017 TRNA(Ser) + 0.014 TRNA(Thr) + 0.026 TRNA(Val) + 0.003 TRNA(Trp) + 0.012 TRNA(Tyr) + 0.31 capacity pm_translation + 0.31 ADP + 0.031 capacity pm_folding + macromolecule b0485 (P77454) in the cytosol. production reaction for b0485 (µmol), no gene assigned.
- 4 macromolecule b0485 (P77454) [cytosol] + 230.187 fwd efficiency GLUN_iso1_enzyme [cytosol] => 1.24 compartment density for c [cytosol] + 1.24 compartment density for cell [cell]. GLUN_iso1_enzyme concentration (µmol), encoded by glsA.
- 0.001 N-Formylmethionyl-tRNA + 0.539 GTP + 0.81 H2O + 0.022 L-Alanyl-tRNA(Ala) + 0.003 L-Cysteinyl-tRNA(Cys) + 0.012 L-Aspartyl-tRNA(Asp) + 0.014 L-Glutamyl-tRNA(Glu) + 0.01 L-Phenylalanyl-tRNA(Phe) + 0.024 Glycyl-tRNA(Gly) + 0.006 L-Histidyl-tRNA(His) + 0.015 L-Isoleucyl-tRNA(Ile) + 0.013 L-Lysine-tRNA (Lys) + 0.026 L-Leucyl-tRNA(Leu) + 0.014 L-Methionyl-tRNA (Met) + 0.008 L-Asparaginyl-tRNA(Asn) + 0.014 L-Prolyl-tRNA(Pro) + 0.009 L-Glutaminyl-tRNA(Gln) + 0.017 L-Arginyl-tRNA(Arg) + 0.019 L-Seryl-tRNA(Ser) + 0.016 L-Threonyl-tRNA(Thr) + 0.02 L-Valyl-tRNA(Val) + 0.002 L-Tryptophanyl-tRNA(Trp) + 0.005 L-Tyrosyl-tRNA(Tyr) + 0.269 ATP => 0.015 TRNA(Met) + 0.001 L-Methionine + 0.001 Formate + 0.539 GDP + 0.808 Phosphate + 1.078 H+ + 0.022 TRNA(Ala) + 0.003 TRNA(Cys) + 0.012 TRNA(Asp) + 0.014 TRNA (Glu) + 0.01 TRNA(Phe) + 0.024 TRNA(Gly) + 0.006 TRNA(His) + 0.015 TRNA(Ile) + 0.013 TRNA(Lys) + 0.026 TRNA(Leu) + 0.008 TRNA Asn C10H17O10PR2 + 0.014 TRNA(Pro) + 0.009 TRNA(Gln) + 0.017 TRNA(Arg) + 0.019 TRNA(Ser) + 0.016 TRNA(Thr) + 0.02 TRNA(Val) + 0.002 TRNA(Trp) + 0.005 TRNA(Tyr) + 0.269 capacity pm_translation + 0.269 ADP + 0.0269 capacity pm_folding + macromolecule b0493 (P0AFP4) in the cytosol. production reaction for b0493 (µmol), no gene assigned.
- macromolecule b0493 (P0AFP4) [cytosol] + 296.793 fwd efficiency ALDD2y_iso1_enzyme [cytosol] => 0.269 compartment density for c [cytosol] + 0.269 compartment density for cell [cell]. ALDD2y_iso1_enzyme concentration (µmol), encoded by ybbO.
- 0.001 N-Formylmethionyl-tRNA [cytosol] + 0.417 GTP [cytosol] + 1.459 H2O [cytosol] + 0.022 L-Alanyl-tRNA(Ala) [cytosol] + 0.012 L-Aspartyl-tRNA(Asp) [cytosol] + 0.007 L-Glutamyl-tRNA(Glu) [cytosol] + 0.011 L-Phenylalanyl-tRNA(Phe) [cytosol] + 0.01 Glycyl-tRNA(Gly) [cytosol] + 0.004 L-Histidyl-tRNA(His) [cytosol] + 0.007 L-Isoleucyl-tRNA(Ile) [cytosol] + 0.008 L-Lysine-tRNA (Lys) [cytosol] + 0.029 L-Leucyl-tRNA(Leu) [cytosol] + 0.007 L-Methionyl-tRNA (Met) [cytosol] + 0.011 L-Asparaginyl-tRNA(Asn) [cytosol] + 0.014 L-Prolyl-tRNA(Pro) [cytosol] + 0.017 L-Glutaminyl-tRNA(Gln) [cytosol] + 0.011 L-Arginyl-tRNA(Arg) [cytosol] + 0.011 L-Seryl-tRNA(Ser) [cytosol] + 0.006 L-Threonyl-tRNA(Thr) [cytosol] + 0.01 L-Valyl-tRNA(Val) [cytosol] + 0.006 L-Tryptophanyl-tRNA(Trp) [cytosol] + 0.005 L-Tyrosyl-tRNA(Tyr) [cytosol] + 1.04 ATP [cytosol] => 0.008 TRNA(Met) [cytosol] + 0.001 L-Methionine [cytosol] + 0.001 Formate [cytosol] + 0.417 GDP [cytosol] + 1.457 Phosphate [cytosol] + 1.666 H+ [cytosol] + 0.022 TRNA(Ala) [cytosol] + 0.012 TRNA(Asp) [cytosol] + 0.007 TRNA (Glu) [cytosol] + 0.011 TRNA(Phe) [cytosol] + 0.01 TRNA(Gly) [cytosol] + 0.004 TRNA(His) [cytosol] + 0.007 TRNA(Ile) [cytosol] + 0.008 TRNA(Lys) [cytosol] + 0.029 TRNA(Leu) [cytosol] + 0.011 TRNA Asn C10H17O10PR2 [cytosol] + 0.014 TRNA(Pro) [cytosol] + 0.017 TRNA(Gln) [cytosol] + 0.011 TRNA(Arg) [cytosol] + 0.011 TRNA(Ser) [cytosol] + 0.006 TRNA(Thr) [cytosol] + 0.01 TRNA(Val) [cytosol] + 0.006 TRNA(Trp) [cytosol] + 0.005 TRNA(Tyr) [cytosol] + 0.208 capacity pm_translation [cytosol] + 1.04 ADP [cytosol] + 0.0208 capacity pm_folding [cytosol] + 0.208 capacity pm_secretion [cytosol] + macromolecule b0494 (P0ADA1) [periplasm]. production reaction for b0494 (µmol), no gene assigned.
- 4 macromolecule b0494 (P0ADA1) [periplasm] + 589.375 fwd efficiency LPLIPAL1G161pp_enzyme [cytosol] => 0.832 compartment density for p [periplasm] + 0.832 compartment density for cell [cell]. LPLIPAL1G161pp_enzyme concentration (µmol), encoded by tesA.
- 4 macromolecule b0494 (P0ADA1) [periplasm] + 589.375 fwd efficiency LPLIPAL1E160pp_enzyme [cytosol] => 0.832 compartment density for p [periplasm] + 0.832 compartment density for cell [cell]. LPLIPAL1E160pp_enzyme concentration (µmol), encoded by tesA.
- 4 macromolecule b0494 (P0ADA1) [periplasm] + 589.375 fwd efficiency LPLIPAL1E181pp_enzyme [cytosol] => 0.832 compartment density for p [periplasm] + 0.832 compartment density for cell [cell]. LPLIPAL1E181pp_enzyme concentration (µmol), encoded by tesA.
- 4 macromolecule b0494 (P0ADA1) [periplasm] + 589.375 fwd efficiency LPLIPAL1A141pp_enzyme [cytosol] => 0.832 compartment density for p [periplasm] + 0.832 compartment density for cell [cell]. LPLIPAL1A141pp_enzyme concentration (µmol), encoded by tesA.
- 4 macromolecule b0494 (P0ADA1) [periplasm] + 589.375 fwd efficiency LPLIPAL1E140pp_enzyme [cytosol] => 0.832 compartment density for p [periplasm] + 0.832 compartment density for cell [cell]. LPLIPAL1E140pp_enzyme concentration (µmol), encoded by tesA.
- 4 macromolecule b0494 (P0ADA1) [periplasm] + 589.375 fwd efficiency LPLIPAL1A140pp_enzyme [cytosol] => 0.832 compartment density for p [periplasm] + 0.832 compartment density for cell [cell]. LPLIPAL1A140pp_enzyme concentration (µmol), encoded by tesA.
- 4 macromolecule b0494 (P0ADA1) [periplasm] + 589.375 fwd efficiency LPLIPAL1G120pp_enzyme [cytosol] => 0.832 compartment density for p [periplasm] + 0.832 compartment density for cell [cell]. LPLIPAL1G120pp_enzyme concentration (µmol), encoded by tesA.
- 4 macromolecule b0494 (P0ADA1) [periplasm] + 589.375 fwd efficiency LPLIPAL1A180pp_enzyme [cytosol] => 0.832 compartment density for p [periplasm] + 0.832 compartment density for cell [cell]. LPLIPAL1A180pp_enzyme concentration (µmol), encoded by tesA.
- 4 macromolecule b0494 (P0ADA1) [periplasm] + 589.375 fwd efficiency LPLIPAL1E161pp_enzyme [cytosol] => 0.832 compartment density for p [periplasm] + 0.832 compartment density for cell [cell]. LPLIPAL1E161pp_enzyme concentration (µmol), encoded by tesA.
- 4 macromolecule b0494 (P0ADA1) [periplasm] + 589.375 fwd efficiency LPLIPAL1A161pp_enzyme [cytosol] => 0.832 compartment density for p [periplasm] + 0.832 compartment density for cell [cell]. LPLIPAL1A161pp_enzyme concentration (µmol), encoded by tesA.
- 4 macromolecule b0494 (P0ADA1) [periplasm] + 589.375 fwd efficiency LPLIPAL1G141pp_enzyme [cytosol] => 0.832 compartment density for p [periplasm] + 0.832 compartment density for cell [cell]. LPLIPAL1G141pp_enzyme concentration (µmol), encoded by tesA.
- 4 macromolecule b0494 (P0ADA1) [periplasm] + 589.375 fwd efficiency LPLIPAL1G180pp_enzyme [cytosol] => 0.832 compartment density for p [periplasm] + 0.832 compartment density for cell [cell]. LPLIPAL1G180pp_enzyme concentration (µmol), encoded by tesA.
- 4 macromolecule b0494 (P0ADA1) [periplasm] + 589.375 fwd efficiency LPLIPAL1A160pp_enzyme [cytosol] => 0.832 compartment density for p [periplasm] + 0.832 compartment density for cell [cell]. LPLIPAL1A160pp_enzyme concentration (µmol), encoded by tesA.
- 4 macromolecule b0494 (P0ADA1) [periplasm] + 589.375 fwd efficiency LPLIPAL1A181pp_enzyme [cytosol] => 0.832 compartment density for p [periplasm] + 0.832 compartment density for cell [cell]. LPLIPAL1A181pp_enzyme concentration (µmol), encoded by tesA.
- 4 macromolecule b0494 (P0ADA1) [periplasm] + 496.426 fwd efficiency LPLIPAL1E180pp_enzyme [cytosol] => 0.832 compartment density for p [periplasm] + 0.832 compartment density for cell [cell]. LPLIPAL1E180pp_enzyme concentration (µmol), encoded by tesA.
- 4 macromolecule b0494 (P0ADA1) [periplasm] + 589.375 fwd efficiency LPLIPAL1E141pp_enzyme [cytosol] => 0.832 compartment density for p [periplasm] + 0.832 compartment density for cell [cell]. LPLIPAL1E141pp_enzyme concentration (µmol), encoded by tesA.
- 4 macromolecule b0494 (P0ADA1) [periplasm] + 589.375 fwd efficiency LPLIPAL1G160pp_enzyme [cytosol] => 0.832 compartment density for p [periplasm] + 0.832 compartment density for cell [cell]. LPLIPAL1G160pp_enzyme concentration (µmol), encoded by tesA.
- 4 macromolecule b0494 (P0ADA1) [periplasm] + 589.375 fwd efficiency LPLIPAL1E120pp_enzyme [cytosol] => 0.832 compartment density for p [periplasm] + 0.832 compartment density for cell [cell]. LPLIPAL1E120pp_enzyme concentration (µmol), encoded by tesA.
- 4 macromolecule b0494 (P0ADA1) [periplasm] + 589.375 fwd efficiency LPLIPAL1A120pp_enzyme [cytosol] => 0.832 compartment density for p [periplasm] + 0.832 compartment density for cell [cell]. LPLIPAL1A120pp_enzyme concentration (µmol), encoded by tesA.
- 4 macromolecule b0494 (P0ADA1) [periplasm] + 589.375 fwd efficiency LPLIPAL1G181pp_enzyme [cytosol] => 0.832 compartment density for p [periplasm] + 0.832 compartment density for cell [cell]. LPLIPAL1G181pp_enzyme concentration (µmol), encoded by tesA.
- 4 macromolecule b0494 (P0ADA1) [periplasm] + 589.375 fwd efficiency LPLIPAL1G140pp_enzyme [cytosol] => 0.832 compartment density for p [periplasm] + 0.832 compartment density for cell [cell]. LPLIPAL1G140pp_enzyme concentration (µmol), encoded by tesA.
- 0.001 N-Formylmethionyl-tRNA + 0.321 GTP + 0.483 H2O + 0.01 L-Alanyl-tRNA(Ala) + 0.003 L-Cysteinyl-tRNA(Cys) + 0.011 L-Aspartyl-tRNA(Asp) + 0.012 L-Glutamyl-tRNA(Glu) + 0.009 L-Phenylalanyl-tRNA(Phe) + 0.009 Glycyl-tRNA(Gly) + 0.007 L-Histidyl-tRNA(His) + 0.01 L-Isoleucyl-tRNA(Ile) + 0.003 L-Lysine-tRNA (Lys) + 0.018 L-Leucyl-tRNA(Leu) + 0.002 L-Methionyl-tRNA (Met) + 0.008 L-Asparaginyl-tRNA(Asn) + 0.008 L-Prolyl-tRNA(Pro) + 0.01 L-Glutaminyl-tRNA(Gln) + 0.008 L-Arginyl-tRNA(Arg) + 0.006 L-Seryl-tRNA(Ser) + 0.008 L-Threonyl-tRNA(Thr) + 0.013 L-Valyl-tRNA(Val) + 0.002 L-Tryptophanyl-tRNA(Trp) + 0.003 L-Tyrosyl-tRNA(Tyr) + 0.001 Nickel + 0.16 ATP => 0.003 TRNA(Met) + 0.001 L-Methionine + 0.001 Formate + 0.321 GDP + 0.481 Phosphate + 0.642 H+ + 0.01 TRNA(Ala) + 0.003 TRNA(Cys) + 0.011 TRNA(Asp) + 0.012 TRNA (Glu) + 0.009 TRNA(Phe) + 0.009 TRNA(Gly) + 0.007 TRNA(His) + 0.01 TRNA(Ile) + 0.003 TRNA(Lys) + 0.018 TRNA(Leu) + 0.008 TRNA Asn C10H17O10PR2 + 0.008 TRNA(Pro) + 0.01 TRNA(Gln) + 0.008 TRNA(Arg) + 0.006 TRNA(Ser) + 0.008 TRNA(Thr) + 0.013 TRNA(Val) + 0.002 TRNA(Trp) + 0.003 TRNA(Tyr) + 0.16 capacity pm_translation + 0.16 ADP + 0.016 capacity pm_folding + macromolecule b0505 (P77731) in the cytosol. production reaction for b0505 (µmol), no gene assigned.
- macromolecule b0505 (P77731) [cytosol] + 51.3058 fwd efficiency UGLYCH_enzyme [cytosol] => 0.16 compartment density for c [cytosol] + 0.16 compartment density for cell [cell]. UGLYCH_enzyme concentration (µmol), encoded by allA.
- 0.001 N-Formylmethionyl-tRNA + 1.187 GTP + 1.782 H2O + 0.074 L-Alanyl-tRNA(Ala) + 0.012 L-Cysteinyl-tRNA(Cys) + 0.031 L-Aspartyl-tRNA(Asp) + 0.037 L-Glutamyl-tRNA(Glu) + 0.022 L-Phenylalanyl-tRNA(Phe) + 0.044 Glycyl-tRNA(Gly) + 0.016 L-Histidyl-tRNA(His) + 0.039 L-Isoleucyl-tRNA(Ile) + 0.023 L-Lysine-tRNA (Lys) + 0.043 L-Leucyl-tRNA(Leu) + 0.023 L-Methionyl-tRNA (Met) + 0.019 L-Asparaginyl-tRNA(Asn) + 0.031 L-Prolyl-tRNA(Pro) + 0.026 L-Glutaminyl-tRNA(Gln) + 0.032 L-Arginyl-tRNA(Arg) + 0.02 L-Seryl-tRNA(Ser) + 0.025 L-Threonyl-tRNA(Thr) + 0.056 L-Valyl-tRNA(Val) + 0.004 L-Tryptophanyl-tRNA(Trp) + 0.016 L-Tyrosyl-tRNA(Tyr) + 0.001 Magnesium + 0.001 Thiamine diphosphate + 0.593 ATP => 0.024 TRNA(Met) + 0.001 L-Methionine + 0.001 Formate + 1.187 GDP + 1.78 Phosphate + 2.374 H+ + 0.074 TRNA(Ala) + 0.012 TRNA(Cys) + 0.031 TRNA(Asp) + 0.037 TRNA (Glu) + 0.022 TRNA(Phe) + 0.044 TRNA(Gly) + 0.016 TRNA(His) + 0.039 TRNA(Ile) + 0.023 TRNA(Lys) + 0.043 TRNA(Leu) + 0.019 TRNA Asn C10H17O10PR2 + 0.031 TRNA(Pro) + 0.026 TRNA(Gln) + 0.032 TRNA(Arg) + 0.02 TRNA(Ser) + 0.025 TRNA(Thr) + 0.056 TRNA(Val) + 0.004 TRNA(Trp) + 0.016 TRNA(Tyr) + 0.593 capacity pm_translation + 0.593 ADP + 0.0593 capacity pm_folding + macromolecule b0507 (P0AEP7) in the cytosol. production reaction for b0507 (µmol), no gene assigned.
- 2 macromolecule b0507 (P0AEP7) [cytosol] + 51.8285 fwd efficiency GLXCL_enzyme [cytosol] => 1.186 compartment density for c [cytosol] + 1.186 compartment density for cell [cell]. GLXCL_enzyme concentration (µmol), encoded by gcl.
- 0.001 N-Formylmethionyl-tRNA + 0.517 GTP + 0.777 H2O + 0.022 L-Alanyl-tRNA(Ala) + 0.006 L-Cysteinyl-tRNA(Cys) + 0.015 L-Aspartyl-tRNA(Asp) + 0.021 L-Glutamyl-tRNA(Glu) + 0.012 L-Phenylalanyl-tRNA(Phe) + 0.022 Glycyl-tRNA(Gly) + 0.009 L-Histidyl-tRNA(His) + 0.017 L-Isoleucyl-tRNA(Ile) + 0.012 L-Lysine-tRNA (Lys) + 0.025 L-Leucyl-tRNA(Leu) + 0.009 L-Methionyl-tRNA (Met) + 0.014 L-Asparaginyl-tRNA(Asn) + 0.01 L-Prolyl-tRNA(Pro) + 0.008 L-Glutaminyl-tRNA(Gln) + 0.014 L-Arginyl-tRNA(Arg) + 0.006 L-Seryl-tRNA(Ser) + 0.012 L-Threonyl-tRNA(Thr) + 0.008 L-Valyl-tRNA(Val) + 0.004 L-Tryptophanyl-tRNA(Trp) + 0.012 L-Tyrosyl-tRNA(Tyr) + 0.258 ATP => 0.01 TRNA(Met) + 0.001 L-Methionine + 0.001 Formate + 0.517 GDP + 0.775 Phosphate + 1.034 H+ + 0.022 TRNA(Ala) + 0.006 TRNA(Cys) + 0.015 TRNA(Asp) + 0.021 TRNA (Glu) + 0.012 TRNA(Phe) + 0.022 TRNA(Gly) + 0.009 TRNA(His) + 0.017 TRNA(Ile) + 0.012 TRNA(Lys) + 0.025 TRNA(Leu) + 0.014 TRNA Asn C10H17O10PR2 + 0.01 TRNA(Pro) + 0.008 TRNA(Gln) + 0.014 TRNA(Arg) + 0.006 TRNA(Ser) + 0.012 TRNA(Thr) + 0.008 TRNA(Val) + 0.004 TRNA(Trp) + 0.012 TRNA(Tyr) + 0.258 capacity pm_translation + 0.258 ADP + 0.0258 capacity pm_folding + macromolecule b0508 (P30147) in the cytosol. production reaction for b0508 (µmol), no gene assigned.
- 2 macromolecule b0508 (P30147) [cytosol] + 33.8342 fwd efficiency HPYRI_enzyme [cytosol] + 33.8342 rev efficiency HPYRI_enzyme [cytosol] => 0.516 compartment density for c [cytosol] + 0.516 compartment density for cell [cell]. HPYRI_enzyme concentration (µmol), encoded by hyi.
- 0.001 N-Formylmethionyl-tRNA + 0.585 GTP + 0.879 H2O + 0.033 L-Alanyl-tRNA(Ala) + 0.004 L-Cysteinyl-tRNA(Cys) + 0.011 L-Aspartyl-tRNA(Asp) + 0.019 L-Glutamyl-tRNA(Glu) + 0.011 L-Phenylalanyl-tRNA(Phe) + 0.03 Glycyl-tRNA(Gly) + 0.006 L-Histidyl-tRNA(His) + 0.019 L-Isoleucyl-tRNA(Ile) + 0.014 L-Lysine-tRNA (Lys) + 0.034 L-Leucyl-tRNA(Leu) + 0.009 L-Methionyl-tRNA (Met) + 0.014 L-Asparaginyl-tRNA(Asn) + 0.01 L-Prolyl-tRNA(Pro) + 0.012 L-Glutaminyl-tRNA(Gln) + 0.011 L-Arginyl-tRNA(Arg) + 0.016 L-Seryl-tRNA(Ser) + 0.016 L-Threonyl-tRNA(Thr) + 0.022 L-Valyl-tRNA(Val) + 0.001 L-Tyrosyl-tRNA(Tyr) + 0.292 ATP => 0.01 TRNA(Met) + 0.001 L-Methionine + 0.001 Formate + 0.585 GDP + 0.877 Phosphate + 1.17 H+ + 0.033 TRNA(Ala) + 0.004 TRNA(Cys) + 0.011 TRNA(Asp) + 0.019 TRNA (Glu) + 0.011 TRNA(Phe) + 0.03 TRNA(Gly) + 0.006 TRNA(His) + 0.019 TRNA(Ile) + 0.014 TRNA(Lys) + 0.034 TRNA(Leu) + 0.014 TRNA Asn C10H17O10PR2 + 0.01 TRNA(Pro) + 0.012 TRNA(Gln) + 0.011 TRNA(Arg) + 0.016 TRNA(Ser) + 0.016 TRNA(Thr) + 0.022 TRNA(Val) + 0.001 TRNA(Tyr) + 0.292 capacity pm_translation + 0.292 ADP + 0.0292 capacity pm_folding + macromolecule b0509 (P77161) in the cytosol. production reaction for b0509 (µmol), no gene assigned.
- 4 macromolecule b0509 (P77161) [cytosol] + 48.7238 fwd efficiency TRSARr_iso1_enzyme [cytosol] + 48.7238 rev efficiency TRSARr_iso1_enzyme [cytosol] => 1.168 compartment density for c [cytosol] + 1.168 compartment density for cell [cell]. TRSARr_iso1_enzyme concentration (µmol), encoded by glxR.
- 0.001 N-Formylmethionyl-tRNA [cytosol] + 0.969 GTP [cytosol] + 1.455 H2O [cytosol] + 0.048 L-Alanyl-tRNA(Ala) [cytosol] + 0.005 L-Cysteinyl-tRNA(Cys) [cytosol] + 0.012 L-Aspartyl-tRNA(Asp) [cytosol] + 0.009 L-Glutamyl-tRNA(Glu) [cytosol] + 0.035 L-Phenylalanyl-tRNA(Phe) [cytosol] + 0.053 Glycyl-tRNA(Gly) [cytosol] + 0.006 L-Histidyl-tRNA(His) [cytosol] + 0.048 L-Isoleucyl-tRNA(Ile) [cytosol] + 0.017 L-Lysine-tRNA (Lys) [cytosol] + 0.056 L-Leucyl-tRNA(Leu) [cytosol] + 0.015 L-Methionyl-tRNA (Met) [cytosol] + 0.018 L-Asparaginyl-tRNA(Asn) [cytosol] + 0.016 L-Prolyl-tRNA(Pro) [cytosol] + 0.015 L-Glutaminyl-tRNA(Gln) [cytosol] + 0.011 L-Arginyl-tRNA(Arg) [cytosol] + 0.026 L-Seryl-tRNA(Ser) [cytosol] + 0.025 L-Threonyl-tRNA(Thr) [cytosol] + 0.039 L-Valyl-tRNA(Val) [cytosol] + 0.011 L-Tryptophanyl-tRNA(Trp) [cytosol] + 0.019 L-Tyrosyl-tRNA(Tyr) [cytosol] + 0.484 ATP [cytosol] => 0.016 TRNA(Met) [cytosol] + 0.001 L-Methionine [cytosol] + 0.001 Formate [cytosol] + 0.969 GDP [cytosol] + 1.453 Phosphate [cytosol] + 1.938 H+ [cytosol] + 0.048 TRNA(Ala) [cytosol] + 0.005 TRNA(Cys) [cytosol] + 0.012 TRNA(Asp) [cytosol] + 0.009 TRNA (Glu) [cytosol] + 0.035 TRNA(Phe) [cytosol] + 0.053 TRNA(Gly) [cytosol] + 0.006 TRNA(His) [cytosol] + 0.048 TRNA(Ile) [cytosol] + 0.017 TRNA(Lys) [cytosol] + 0.056 TRNA(Leu) [cytosol] + 0.018 TRNA Asn C10H17O10PR2 [cytosol] + 0.016 TRNA(Pro) [cytosol] + 0.015 TRNA(Gln) [cytosol] + 0.011 TRNA(Arg) [cytosol] + 0.026 TRNA(Ser) [cytosol] + 0.025 TRNA(Thr) [cytosol] + 0.039 TRNA(Val) [cytosol] + 0.011 TRNA(Trp) [cytosol] + 0.019 TRNA(Tyr) [cytosol] + 0.484 capacity pm_translation [cytosol] + 0.484 ADP [cytosol] + 0.0484 capacity pm_folding [cytosol] + macromolecule b0511 (P75712) [inner membrane]. production reaction for b0511 (µmol), no gene assigned.
- macromolecule b0511 (P75712) [inner membrane] + 15.84 fwd efficiency ALLTNt2rpp_enzyme [cytosol] + 15.84 rev efficiency ALLTNt2rpp_enzyme [cytosol] => 0.484 compartment density for im [inner membrane] + 0.484 compartment density for cell [cell]. ALLTNt2rpp_enzyme concentration (µmol), encoded by allW.
- 0.001 N-Formylmethionyl-tRNA + 0.907 GTP + 1.362 H2O + 0.038 L-Alanyl-tRNA(Ala) + 0.012 L-Cysteinyl-tRNA(Cys) + 0.033 L-Aspartyl-tRNA(Asp) + 0.032 L-Glutamyl-tRNA(Glu) + 0.018 L-Phenylalanyl-tRNA(Phe) + 0.044 Glycyl-tRNA(Gly) + 0.012 L-Histidyl-tRNA(His) + 0.029 L-Isoleucyl-tRNA(Ile) + 0.026 L-Lysine-tRNA (Lys) + 0.033 L-Leucyl-tRNA(Leu) + 0.013 L-Methionyl-tRNA (Met) + 0.013 L-Asparaginyl-tRNA(Asn) + 0.019 L-Prolyl-tRNA(Pro) + 0.019 L-Glutaminyl-tRNA(Gln) + 0.022 L-Arginyl-tRNA(Arg) + 0.019 L-Seryl-tRNA(Ser) + 0.02 L-Threonyl-tRNA(Thr) + 0.038 L-Valyl-tRNA(Val) + 0.004 L-Tryptophanyl-tRNA(Trp) + 0.009 L-Tyrosyl-tRNA(Tyr) + 0.002 Zinc + 0.453 ATP => 0.014 TRNA(Met) + 0.001 L-Methionine + 0.001 Formate + 0.907 GDP + 1.36 Phosphate + 1.814 H+ + 0.038 TRNA(Ala) + 0.012 TRNA(Cys) + 0.033 TRNA(Asp) + 0.032 TRNA (Glu) + 0.018 TRNA(Phe) + 0.044 TRNA(Gly) + 0.012 TRNA(His) + 0.029 TRNA(Ile) + 0.026 TRNA(Lys) + 0.033 TRNA(Leu) + 0.013 TRNA Asn C10H17O10PR2 + 0.019 TRNA(Pro) + 0.019 TRNA(Gln) + 0.022 TRNA(Arg) + 0.019 TRNA(Ser) + 0.02 TRNA(Thr) + 0.038 TRNA(Val) + 0.004 TRNA(Trp) + 0.009 TRNA(Tyr) + 0.453 capacity pm_translation + 0.453 ADP + 0.0453 capacity pm_folding + macromolecule b0512 (P77671) in the cytosol. production reaction for b0512 (µmol), no gene assigned.
- 4 macromolecule b0512 (P77671) [cytosol] + 71.0266 fwd efficiency ALLTN_enzyme [cytosol] => 1.812 compartment density for c [cytosol] + 1.812 compartment density for cell [cell]. ALLTN_enzyme concentration (µmol), encoded by allB.
- 0.001 N-Formylmethionyl-tRNA + 0.763 GTP + 1.146 H2O + 0.058 L-Alanyl-tRNA(Ala) + 0.009 L-Cysteinyl-tRNA(Cys) + 0.018 L-Aspartyl-tRNA(Asp) + 0.021 L-Glutamyl-tRNA(Glu) + 0.011 L-Phenylalanyl-tRNA(Phe) + 0.05 Glycyl-tRNA(Gly) + 0.004 L-Histidyl-tRNA(His) + 0.029 L-Isoleucyl-tRNA(Ile) + 0.013 L-Lysine-tRNA (Lys) + 0.032 L-Leucyl-tRNA(Leu) + 0.011 L-Methionyl-tRNA (Met) + 0.019 L-Asparaginyl-tRNA(Asn) + 0.015 L-Prolyl-tRNA(Pro) + 0.016 L-Glutaminyl-tRNA(Gln) + 0.011 L-Arginyl-tRNA(Arg) + 0.014 L-Seryl-tRNA(Ser) + 0.013 L-Threonyl-tRNA(Thr) + 0.033 L-Valyl-tRNA(Val) + 0.004 L-Tyrosyl-tRNA(Tyr) + 0.001 Magnesium + 0.381 ATP => 0.012 TRNA(Met) + 0.001 L-Methionine + 0.001 Formate + 0.763 GDP + 1.144 Phosphate + 1.526 H+ + 0.058 TRNA(Ala) + 0.009 TRNA(Cys) + 0.018 TRNA(Asp) + 0.021 TRNA (Glu) + 0.011 TRNA(Phe) + 0.05 TRNA(Gly) + 0.004 TRNA(His) + 0.029 TRNA(Ile) + 0.013 TRNA(Lys) + 0.032 TRNA(Leu) + 0.019 TRNA Asn C10H17O10PR2 + 0.015 TRNA(Pro) + 0.016 TRNA(Gln) + 0.011 TRNA(Arg) + 0.014 TRNA(Ser) + 0.013 TRNA(Thr) + 0.033 TRNA(Val) + 0.004 TRNA(Tyr) + 0.381 capacity pm_translation + 0.381 ADP + 0.0381 capacity pm_folding + macromolecule b0514 (P77364) in the cytosol. production reaction for b0514 (µmol), no gene assigned.
- macromolecule b0514 (P77364) [cytosol] + 34.5787 fwd efficiency GLYCK_enzyme [cytosol] => 0.381 compartment density for c [cytosol] + 0.381 compartment density for cell [cell]. GLYCK_enzyme concentration (µmol), encoded by glxK.
- 0.001 N-Formylmethionyl-tRNA + 0.523 GTP + 0.786 H2O + 0.018 L-Alanyl-tRNA(Ala) + 0.003 L-Cysteinyl-tRNA(Cys) + 0.013 L-Aspartyl-tRNA(Asp) + 0.016 L-Glutamyl-tRNA(Glu) + 0.013 L-Phenylalanyl-tRNA(Phe) + 0.032 Glycyl-tRNA(Gly) + 0.007 L-Histidyl-tRNA(His) + 0.017 L-Isoleucyl-tRNA(Ile) + 0.01 L-Lysine-tRNA (Lys) + 0.025 L-Leucyl-tRNA(Leu) + 0.006 L-Methionyl-tRNA (Met) + 0.016 L-Asparaginyl-tRNA(Asn) + 0.01 L-Prolyl-tRNA(Pro) + 0.008 L-Glutaminyl-tRNA(Gln) + 0.007 L-Arginyl-tRNA(Arg) + 0.014 L-Seryl-tRNA(Ser) + 0.01 L-Threonyl-tRNA(Thr) + 0.016 L-Valyl-tRNA(Val) + 0.002 L-Tryptophanyl-tRNA(Trp) + 0.018 L-Tyrosyl-tRNA(Tyr) + 0.001 Manganese + 0.261 ATP => 0.007 TRNA(Met) + 0.001 L-Methionine + 0.001 Formate + 0.523 GDP + 0.784 Phosphate + 1.046 H+ + 0.018 TRNA(Ala) + 0.003 TRNA(Cys) + 0.013 TRNA(Asp) + 0.016 TRNA (Glu) + 0.013 TRNA(Phe) + 0.032 TRNA(Gly) + 0.007 TRNA(His) + 0.017 TRNA(Ile) + 0.01 TRNA(Lys) + 0.025 TRNA(Leu) + 0.016 TRNA Asn C10H17O10PR2 + 0.01 TRNA(Pro) + 0.008 TRNA(Gln) + 0.007 TRNA(Arg) + 0.014 TRNA(Ser) + 0.01 TRNA(Thr) + 0.016 TRNA(Val) + 0.002 TRNA(Trp) + 0.018 TRNA(Tyr) + 0.261 capacity pm_translation + 0.261 ADP + 0.0261 capacity pm_folding + macromolecule b0515 (P75713) in the cytosol. production reaction for b0515 (µmol), no gene assigned.
- macromolecule b0515 (P75713) [cytosol] + 111.688 fwd efficiency UGCIAMH_enzyme [cytosol] => 0.261 compartment density for c [cytosol] + 0.261 compartment density for cell [cell]. UGCIAMH_enzyme concentration (µmol), encoded by allE.
- 0.001 N-Formylmethionyl-tRNA + 0.823 GTP + 1.236 H2O + 0.033 L-Alanyl-tRNA(Ala) + 0.008 L-Cysteinyl-tRNA(Cys) + 0.023 L-Aspartyl-tRNA(Asp) + 0.028 L-Glutamyl-tRNA(Glu) + 0.017 L-Phenylalanyl-tRNA(Phe) + 0.033 Glycyl-tRNA(Gly) + 0.009 L-Histidyl-tRNA(His) + 0.022 L-Isoleucyl-tRNA(Ile) + 0.015 L-Lysine-tRNA (Lys) + 0.034 L-Leucyl-tRNA(Leu) + 0.014 L-Methionyl-tRNA (Met) + 0.021 L-Asparaginyl-tRNA(Asn) + 0.021 L-Prolyl-tRNA(Pro) + 0.017 L-Glutaminyl-tRNA(Gln) + 0.023 L-Arginyl-tRNA(Arg) + 0.017 L-Seryl-tRNA(Ser) + 0.029 L-Threonyl-tRNA(Thr) + 0.03 L-Valyl-tRNA(Val) + 0.007 L-Tryptophanyl-tRNA(Trp) + 0.01 L-Tyrosyl-tRNA(Tyr) + 0.002 Zinc + 0.411 ATP => 0.015 TRNA(Met) + 0.001 L-Methionine + 0.001 Formate + 0.823 GDP + 1.234 Phosphate + 1.646 H+ + 0.033 TRNA(Ala) + 0.008 TRNA(Cys) + 0.023 TRNA(Asp) + 0.028 TRNA (Glu) + 0.017 TRNA(Phe) + 0.033 TRNA(Gly) + 0.009 TRNA(His) + 0.022 TRNA(Ile) + 0.015 TRNA(Lys) + 0.034 TRNA(Leu) + 0.021 TRNA Asn C10H17O10PR2 + 0.021 TRNA(Pro) + 0.017 TRNA(Gln) + 0.023 TRNA(Arg) + 0.017 TRNA(Ser) + 0.029 TRNA(Thr) + 0.03 TRNA(Val) + 0.007 TRNA(Trp) + 0.01 TRNA(Tyr) + 0.411 capacity pm_translation + 0.411 ADP + 0.0411 capacity pm_folding + macromolecule b0516 (P77425) in the cytosol. production reaction for b0516 (µmol), no gene assigned.
- 2 macromolecule b0516 (P77425) [cytosol] + 153.363 fwd efficiency ALLTAMH2_enzyme [cytosol] => 0.822 compartment density for c [cytosol] + 0.822 compartment density for cell [cell]. ALLTAMH2_enzyme concentration (µmol), encoded by allC.